Biosynthesis of cofactors - Methanomicrobium antiquum
KEGG pathway manq01240
Organism: Methanomicrobium antiquum (Prokaryotes > Archaea > Methanobacteriota > Methanomicrobium)
The steps and any description are KEGG's general ones. This genome's genes are matched to them by orthology.
Class: Pathway map

## De novo pyrimidine biosynthesis, glutamine (+ PRPP) => UMP (module M00051, complete in this genome)
1. L-Glutamine => Carbamoyl phosphate. 2 ATP + L-Glutamine + HCO3- + H2O <=> 2 ADP + Orthophosphate + L-Glutamate + Carbamoyl phosphate (R00575, EC 6.3.5.5). Catalysed by carbamoyl-phosphate synthase large subunit: carB (L1994_04195); carbamoyl-phosphate synthase small subunit: carA (L1994_04190).
2. Carbamoyl phosphate => N-Carbamoyl-L-aspartate. Carbamoyl phosphate + L-Aspartate <=> Orthophosphate + N-Carbamoyl-L-aspartate (R01397, EC 2.1.3.2). Catalysed by aspartate carbamoyltransferase catalytic subunit: pyrB (L1994_03555); aspartate carbamoyltransferase regulatory subunit: pyrI (L1994_03550).
3. N-Carbamoyl-L-aspartate => (S)-Dihydroorotate. (S)-Dihydroorotate + H2O <=> N-Carbamoyl-L-aspartate (R01993, EC 3.5.2.3). Catalysed by dihydroorotase: pyrC (L1994_06250).
4. (S)-Dihydroorotate => Orotate. (S)-Dihydroorotate + NAD+ <=> Orotate + H+ + NADH (R01869, EC 1.3.1.14). Catalysed by dihydroorotate dehydrogenase electron transfer subunit: L1994_06675; dihydroorotate dehydrogenase (NAD+) catalytic subunit: L1994_06670.
5. Orotate + 5-Phospho-alpha-D-ribose 1-diphosphate => Orotidine 5'-phosphate. Orotidine 5'-phosphate + Diphosphate <=> Orotate + 5-Phospho-alpha-D-ribose 1-diphosphate (R01870, EC 2.4.2.10). Catalysed by orotate phosphoribosyltransferase: pyrE (L1994_06215).
6. Orotidine 5'-phosphate => UMP. Orotidine 5'-phosphate <=> UMP + CO2 (R00965, EC 4.1.1.23). Catalysed by orotidine-5'-phosphate decarboxylase: pyrF (L1994_10240).

## F420 biosynthesis, archaea (module M00378, complete in this genome)
1. 5-Amino-6-(1-D-ribitylamino)uracil => 5-Amino-5-(4-hydroxybenzyl)-6-(D-ribitylimino)-5,6-dihydrouracil. 5-Amino-6-(1-D-ribitylamino)uracil + L-Tyrosine + S-Adenosyl-L-methionine <=> 5-Amino-5-(4-hydroxybenzyl)-6-(D-ribitylimino)-5,6-dihydrouracil + Iminoglycine + L-Methionine + 5'-Deoxyadenosine (R12161, EC 2.5.1.147). Catalysed by 5-amino-6-(D-ribitylamino)uracil---L-tyrosine 4-hydroxyphenyl transferase: cofH (L1994_05745), cofH (L1994_09265).
2. 5-Amino-5-(4-hydroxybenzyl)-6-(D-ribitylimino)-5,6-dihydrouracil => 7,8-Didemethyl-8-hydroxy-5-deazariboflavin. 5-Amino-5-(4-hydroxybenzyl)-6-(D-ribitylimino)-5,6-dihydrouracil + S-Adenosyl-L-methionine <=> 7,8-Didemethyl-8-hydroxy-5-deazariboflavin + Ammonia + L-Methionine + 5'-Deoxyadenosine (R12162, EC 4.3.1.32). Catalysed by 7,8-didemethyl-8-hydroxy-5-deazariboflavin synthase: cofG (L1994_07995).
3. New starting compound: (2S)-2-Phospholactate => (2S)-Lactyl-2-diphospho-5'-guanosine. (2S)-2-Phospholactate + GTP <=> (2S)-Lactyl-2-diphospho-5'-guanosine + Diphosphate (R09397, EC 2.7.7.68). Catalysed by 2-phospho-L-lactate/phosphoenolpyruvate guanylyltransferase: cofC (L1994_07970).
4. (2S)-Lactyl-2-diphospho-5'-guanosine + 7,8-Didemethyl-8-hydroxy-5-deazariboflavin => Coenzyme F420-0. 7,8-Didemethyl-8-hydroxy-5-deazariboflavin + (2S)-Lactyl-2-diphospho-5'-guanosine <=> Coenzyme F420-0 + GMP (R09398, EC 2.7.8.28). Catalysed by LPPG:FO 2-phospho-L-lactate transferase: cofD (L1994_03845), L1994_06850.
5. Coenzyme F420-0 => Coenzyme F420-1. Coenzyme F420-0 + GTP + L-Glutamate <=> Coenzyme F420-1 + GDP + Orthophosphate (R09399, EC 6.3.2.31). Catalysed by coenzyme F420-0:L-glutamate ligase / coenzyme F420-1:gamma-L-glutamate ligase: L1994_06160.
6. Coenzyme F420-1 => Coenzyme F420. Coenzyme F420-1 + GTP + L-Glutamate <=> Coenzyme F420 + GDP + Orthophosphate (R09400, EC 6.3.2.34). Catalysed by coenzyme F420-0:L-glutamate ligase / coenzyme F420-1:gamma-L-glutamate ligase: L1994_06160.

## Pyrimidine ribonucleotide biosynthesis, UMP => UDP/UTP,CDP/CTP (module M00052, complete in this genome)
1. UMP <=> UDP. ATP + UMP <=> ADP + UDP (R00158, EC 2.7.4.22). Catalysed by uridylate kinase: pyrH (L1994_06885).
2. UDP <=> UTP. ATP + UDP <=> ADP + UTP (R00156, EC 2.7.4.6). Catalysed by nucleoside-diphosphate kinase: ndk (L1994_07320).
3. UTP => CTP. ATP + UTP + Ammonia <=> ADP + Orthophosphate + CTP (R00571, EC 6.3.4.2). Catalysed by CTP synthase: pyrG (L1994_01560). Alternatively: ATP + UTP + L-Glutamine + H2O <=> ADP + Orthophosphate + CTP + L-Glutamate (R00573, EC 6.3.4.2). Catalysed by CTP synthase: pyrG.
4. CTP <=> CDP. ATP + CDP <=> ADP + CTP (R00570, EC 2.7.4.6). Catalysed by nucleoside-diphosphate kinase: ndk.

## Molybdenum cofactor biosynthesis, GTP => molybdenum cofactor (module M00880, complete in this genome)
1. GTP => (8S)-3',8-Cyclo-7,8-dihydroguanosine 5'-triphosphate. GTP + S-Adenosyl-L-methionine + Reduced acceptor <=> (8S)-3',8-Cyclo-7,8-dihydroguanosine 5'-triphosphate + 5'-Deoxyadenosine + L-Methionine + Acceptor (R09394, EC 4.1.99.22). Catalysed by GTP 3',8-cyclase: moaA (L1994_05455).
2. (8S)-3',8-Cyclo-7,8-dihydroguanosine 5'-triphosphate => Precursor Z. (8S)-3',8-Cyclo-7,8-dihydroguanosine 5'-triphosphate + H2O <=> Precursor Z + Diphosphate (R11372, EC 4.6.1.17). Catalysed by cyclic pyranopterin monophosphate synthase: moaC (L1994_03600).
3. Precursor Z => Molybdopterin. Precursor Z + 2 Thiocarboxy-[sulfur-carrier protein] <=> Molybdopterin + 2 Sulfur-carrier protein (R09395, EC 2.8.1.12). Catalysed by molybdopterin synthase catalytic subunit: L1994_00490, L1994_02155, mobB (L1994_03925).
4. Molybdopterin => Adenylated molybdopterin. ATP + Molybdopterin <=> Diphosphate + Adenylated molybdopterin (R09726, EC 2.7.7.75). Catalysed by molybdopterin adenylyltransferase: L1994_04290.
5. Adenylated molybdopterin => Molybdoenzyme molybdenum cofactor. Adenylated molybdopterin + Molybdate <=> Molybdoenzyme molybdenum cofactor + AMP + H2O (R09735, EC 2.10.1.1). Catalysed by molybdopterin molybdotransferase: L1994_01195, L1994_01200.

## Thiamine biosynthesis, archaea, AIR (+ NAD+) => TMP/TPP (module M00896, complete in this genome)
1. Glycine + NAD+ => ADP-5-ethyl-4-methylthiazole-2-carboxylate. NAD+ + Glycine + Hydrogen sulfide <=> Nicotinamide + ADP-5-ethyl-4-methylthiazole-2-carboxylate + 3 H2O (R12026, EC 2.4.2.59). Catalysed by sulfide-dependent adenosine diphosphate thiazole synthase: L1994_01520.
2. ADP-5-ethyl-4-methylthiazole-2-carboxylate => 2-(2-Carboxy-4-methylthiazol-5-yl)ethyl phosphate. Reaction R10711. No gene is listed for this step.
3. New starting compound: Aminoimidazole ribotide => 4-Amino-2-methyl-5-(phosphooxymethyl)pyrimidine. Aminoimidazole ribotide + S-Adenosyl-L-methionine <=> 4-Amino-2-methyl-5-(phosphooxymethyl)pyrimidine + 5'-Deoxyadenosine + L-Methionine + Formate + CO (R03472, EC 4.1.99.17). Catalysed by phosphomethylpyrimidine synthase: thiC (L1994_09310).
4. 4-Amino-2-methyl-5-(phosphooxymethyl)pyrimidine => 4-Amino-5-hydroxymethyl-2-methylpyrimidine diphosphate. ATP + 4-Amino-2-methyl-5-(phosphooxymethyl)pyrimidine <=> ADP + 4-Amino-5-hydroxymethyl-2-methylpyrimidine diphosphate (R04509, EC 2.7.4.7). Catalysed by hydroxymethylpyrimidine/phosphomethylpyrimidine kinase: thiD (L1994_05970).
5. 4-Amino-5-hydroxymethyl-2-methylpyrimidine diphosphate + 2-(2-Carboxy-4-methylthiazol-5-yl)ethyl phosphate => Thiamin monophosphate. 4-Amino-5-hydroxymethyl-2-methylpyrimidine diphosphate + 2-(2-Carboxy-4-methylthiazol-5-yl)ethyl phosphate <=> Thiamin monophosphate + Diphosphate + CO2 (R10712, EC 2.5.1.3). Catalysed by thiamine-phosphate pyrophosphorylase: thiE (L1994_01515), thiE (L1994_10980); thiamine-phosphate diphosphorylase: L1994_02280, L1994_05430.
6. Thiamin monophosphate => Thiamin diphosphate. ATP + Thiamin monophosphate <=> ADP + Thiamin diphosphate (R00617, EC 2.7.4.16). Catalysed by thiamine-monophosphate kinase: thiL (L1994_00140).

## Adenine ribonucleotide biosynthesis, IMP => ADP,ATP (module M00049, complete in this genome)
1. IMP => N6-(1,2-Dicarboxyethyl)-AMP. GTP + IMP + L-Aspartate <=> GDP + Orthophosphate + N6-(1,2-Dicarboxyethyl)-AMP (R01135, EC 6.3.4.4). Catalysed by adenylosuccinate synthase: L1994_11120.
2. N6-(1,2-Dicarboxyethyl)-AMP => AMP. N6-(1,2-Dicarboxyethyl)-AMP <=> Fumarate + AMP (R01083, EC 4.3.2.2). Catalysed by adenylosuccinate lyase: purB (L1994_06710).
3. AMP => ADP. ATP + AMP <=> 2 ADP (R00127, EC 2.7.4.3). Catalysed by adenylate kinase: L1994_03085; adenylate kinase: L1994_01580.
4. ADP => ATP. ATP + NDP <=> ADP + Nucleoside triphosphate (R00331, EC 2.7.4.6). Catalysed by nucleoside-diphosphate kinase: ndk.

## Cobalamin biosynthesis, anaerobic, uroporphyrinogen III => sirohydrochlorin => cobyrinate a,c-diamide (module M00924, partly present)
1. Uroporphyrinogen III => Precorrin 2. 2 S-Adenosyl-L-methionine + Uroporphyrinogen III <=> 2 S-Adenosyl-L-homocysteine + Precorrin 2 (R03194, EC 2.1.1.107). Catalysed by uroporphyrin-III C-methyltransferase: cobA (L1994_04940).
2. Precorrin 2 => Sirohydrochlorin. Precorrin 2 + NAD+ <=> Sirohydrochlorin + NADH + H+ (R03947, EC 1.3.1.76). Catalysed by precorrin-2 dehydrogenase: L1994_04915.
3. Sirohydrochlorin => Cobalt-sirohydrochlorin. Sirohydrochlorin + Cobalt ion <=> Cobalt-sirohydrochlorin + 2 H+ (R05807, EC 4.99.1.3). Catalysed by sirohydrochlorin cobaltochelatase: L1994_02775; sirohydrochlorin cobalto/nickelchelatase: cfbA (L1994_05920).
4. Cobalt-sirohydrochlorin => Cobalt-factor III. Cobalt-sirohydrochlorin + S-Adenosyl-L-methionine <=> Cobalt-factor III + S-Adenosyl-L-homocysteine (R05808, EC 2.1.1.151). Catalysed by precorrin-2/cobalt-factor-2 C20-methyltransferase: L1994_04675.
5. Cobalt-factor III => Cobalt-precorrin 4. S-Adenosyl-L-methionine + Cobalt-factor III + Reduced acceptor <=> S-Adenosyl-L-homocysteine + Cobalt-precorrin 4 + Acceptor (R11580, EC 2.1.1.272). Catalysed by precorrin-3B C17-methyltransferase / cobalt-factor III methyltransferase: cobJ (L1994_04660).
6. Cobalt-precorrin 4 => Cobalt-precorrin 5A. Cobalt-precorrin 4 + S-Adenosyl-L-methionine <=> Cobalt-precorrin 5A + S-Adenosyl-L-homocysteine (R05810, EC 2.1.1.271). Catalysed by precorrin-4/cobalt-precorrin-4 C11-methyltransferase: L1994_04670.
7. Cobalt-precorrin 5A => Cobalt-precorrin 5B. Cobalt-precorrin 5A + H2O <=> Cobalt-precorrin 5B + Acetaldehyde (R07772, EC 3.7.1.12). Catalysed by cobalt-precorrin 5A hydrolase: cbiG (L1994_04665).
8. Cobalt-precorrin 5B => Cobalt-precorrin 6. Cobalt-precorrin 5B + S-Adenosyl-L-methionine <=> Cobalt-precorrin 6 + S-Adenosyl-L-homocysteine (R07773, EC 2.1.1.195). Catalysed by cobalt-precorrin-5B (C1)-methyltransferase: L1994_04650.
9. Cobalt-precorrin 6 => Cobalt-dihydro-precorrin 6. Reaction R05812. No gene is listed for this step.
10. Cobalt-dihydro-precorrin 6 => Cobalt-precorrin 7. Cobalt-dihydro-precorrin 6 + S-Adenosyl-L-methionine <=> Cobalt-precorrin 7 + S-Adenosyl-L-homocysteine + CO2 (R07774, EC 2.1.1.196). Catalysed by cobalt-precorrin-6B (C15)-methyltransferase: cbiT (L1994_04680).
11. Cobalt-precorrin 7 => Cobalt-precorrin 8. Cobalt-precorrin 7 + S-Adenosyl-L-methionine <=> Cobalt-precorrin 8 + S-Adenosyl-L-homocysteine (R07775, EC 2.1.1.289). Catalysed by cobalt-precorrin-7 (C5)-methyltransferase: L1994_04645.
12. Cobalt-precorrin 8 <=> Cobyrinate (R05814, EC 5.4.99.60). Catalysed by precorrin-8X/cobalt-precorrin-8 methylmutase: L1994_04655.
13. Cobyrinate => Cob(II)yrinate a,c diamide. Cobyrinate + 2 L-Glutamine + 2 ATP + 2 H2O <=> Cob(II)yrinate a,c diamide + 2 L-Glutamate + 2 ADP + 2 Orthophosphate (R05815, EC 6.3.5.11). Catalysed by cobyrinic acid a,c-diamide synthase: L1994_04620.

## 2-Oxocarboxylic acid chain extension, 2-oxoglutarate => 2-oxoadipate => 2-oxopimelate => 2-oxosuberate (module M00608, partly present)
1. 2-Oxoglutarate + Acetyl-CoA => (R)-2-Hydroxybutane-1,2,4-tricarboxylate. Acetyl-CoA + H2O + 2-Oxoglutarate <=> (R)-2-Hydroxybutane-1,2,4-tricarboxylate + CoA (R00271, EC 2.3.3.14). Catalysed by methanogen homocitrate synthase: L1994_01090.
2. (R)-2-Hydroxybutane-1,2,4-tricarboxylate => (Z)-But-1-ene-1,2,4-tricarboxylate. (R)-2-Hydroxybutane-1,2,4-tricarboxylate <=> (Z)-But-1-ene-1,2,4-tricarboxylate + H2O (R03444, EC 4.2.1.114). Catalysed by methanogen homoaconitase large subunit: L1994_01085.
3. (Z)-But-1-ene-1,2,4-tricarboxylate => Homoisocitrate. Homoisocitrate <=> (Z)-But-1-ene-1,2,4-tricarboxylate + H2O (R04371, EC 4.2.1.114). Catalysed by methanogen homoaconitase large subunit: L1994_01085.
  Alternative to steps 2-3: (R)-2-Hydroxybutane-1,2,4-tricarboxylate <=> Homoisocitrate (R09720, EC 4.2.1.114). Catalysed by methanogen homoaconitase large subunit: L1994_01085.
4. Homoisocitrate => 2-Oxoadipate. Homoisocitrate + NAD+ <=> 2-Oxoadipate + CO2 + NADH + H+ (R01934, EC 1.1.1.87). Catalysed by methanogen homoisocitrate dehydrogenase: L1994_01070.
5. 2-Oxoadipate + Acetyl-CoA => (R)-(Homo)2-citrate. 2-Oxoadipate + Acetyl-CoA + H2O <=> (R)-(Homo)2-citrate + CoA (R08331, EC 2.3.3.-). Catalysed by methanogen homocitrate synthase: L1994_01090.
6. (R)-(Homo)2-citrate => cis-(Homo)2-aconitate. (R)-(Homo)2-citrate <=> cis-(Homo)2-aconitate + H2O (R10392, EC 4.2.1.114). Catalysed by methanogen homoaconitase large subunit: L1994_01085.
7. cis-(Homo)2-aconitate => (-)-threo-Iso(homo)2-citrate. cis-(Homo)2-aconitate + H2O <=> (-)-threo-Iso(homo)2-citrate (R10393, EC 4.2.1.114). Catalysed by methanogen homoaconitase large subunit: L1994_01085.
  Alternative to steps 6-7: (R)-(Homo)2-citrate <=> (-)-threo-Iso(homo)2-citrate (R10391, EC 4.2.1.114). Catalysed by methanogen homoaconitase large subunit: L1994_01085.
8. (-)-threo-Iso(homo)2-citrate => 2-Oxopimelate. (-)-threo-Iso(homo)2-citrate + NAD+ <=> 2-Oxopimelate + CO2 + NADH + H+ (R08214, EC 1.1.1.-). Catalysed by methanogen homoisocitrate dehydrogenase: L1994_01070.
9. 2-Oxopimelate + Acetyl-CoA => (R)-(Homo)3-citrate. 2-Oxopimelate + Acetyl-CoA + H2O <=> (R)-(Homo)3-citrate + CoA (R08332, EC 2.3.3.-). Catalysed by methanogen homocitrate synthase: L1994_01090.
10. (R)-(Homo)3-citrate => cis-(Homo)3-aconitate. (R)-(Homo)3-citrate <=> cis-(Homo)3-aconitate + H2O (R10395, EC 4.2.1.114). Catalysed by methanogen homoaconitase large subunit: L1994_01085.
11. cis-(Homo)3-aconitate => (-)-threo-Iso(homo)3-citrate. cis-(Homo)3-aconitate + H2O <=> (-)-threo-Iso(homo)3-citrate (R10396, EC 4.2.1.114). Catalysed by methanogen homoaconitase large subunit: L1994_01085.
  Alternative to steps 10-11: (R)-(Homo)3-citrate <=> (-)-threo-Iso(homo)3-citrate (R10394, EC 4.2.1.114). Catalysed by methanogen homoaconitase large subunit: L1994_01085.
12. (-)-threo-Iso(homo)3-citrate => 2-Oxosuberate. (-)-threo-Iso(homo)3-citrate + NAD+ <=> 2-Oxosuberate + CO2 + NADH + H+ (R08215, EC 1.1.1.-). Catalysed by methanogen homoisocitrate dehydrogenase: L1994_01070.

## Heme biosynthesis, plants and bacteria, glutamate => heme (module M00121, partly present)
1. L-Glutamate => L-Glutamyl-tRNA(Glu). tRNA(Glu) + L-Glutamate + ATP <=> L-Glutamyl-tRNA(Glu) + Diphosphate + AMP (R05578, EC 6.1.1.17). Catalysed by glutamyl-tRNA synthetase: L1994_07775.
2. L-Glutamyl-tRNA(Glu) => (S)-4-Amino-5-oxopentanoate. L-Glutamyl-tRNA(Glu) + NADPH + H+ <=> (S)-4-Amino-5-oxopentanoate + tRNA(Glu) + NADP+ (R04109, EC 1.2.1.70). Catalysed by glutamyl-tRNA reductase: hemA (L1994_04920).
3. (S)-4-Amino-5-oxopentanoate => 5-Aminolevulinate. 5-Aminolevulinate <=> (S)-4-Amino-5-oxopentanoate (R02272, EC 5.4.3.8). Catalysed by glutamate-1-semialdehyde 2,1-aminomutase: hemL (L1994_04930).
4. 5-Aminolevulinate => Porphobilinogen. 2 5-Aminolevulinate <=> Porphobilinogen + 2 H2O (R00036, EC 4.2.1.24). Catalysed by porphobilinogen synthase: hemB (L1994_04925).
5. Porphobilinogen => Hydroxymethylbilane. 4 Porphobilinogen + H2O <=> Hydroxymethylbilane + 4 Ammonia (R00084, EC 2.5.1.61). Catalysed by hydroxymethylbilane synthase: hemC (L1994_04935).
6. Hydroxymethylbilane => Uroporphyrinogen III. Hydroxymethylbilane <=> Uroporphyrinogen III + H2O (R03165, EC 4.2.1.75). Catalysed by uroporphyrinogen-III synthase: L1994_09115.
7. Uroporphyrinogen III => Coproporphyrinogen III. Reaction R03197. No gene is listed for this step.
8. Coproporphyrinogen III => Protoporphyrinogen IX. Reaction R03220 or R06895. No gene is listed for this step.
9. Protoporphyrinogen IX => Protoporphyrin. Protoporphyrinogen IX + 3 Quinone <=> Protoporphyrin + 3 Hydroquinone (R09489, EC 1.3.5.3). Catalysed by menaquinone-dependent protoporphyrinogen oxidase: L1994_06725.
10. Protoporphyrin => Heme. Reaction R00310. No gene is listed for this step.

## Cobalamin biosynthesis, aerobic, uroporphyrinogen III => precorrin 2 => cobyrinate a,c-diamide (module M00925, partly present)
1. Uroporphyrinogen III => Precorrin 2. Reaction R03194 (cobA), as in step 1 of module M00924.
2. Precorrin 2 => Precorrin 3A. S-Adenosyl-L-methionine + Precorrin 2 <=> S-Adenosyl-L-homocysteine + Precorrin 3A + H+ (R03948, EC 2.1.1.130). Catalysed by precorrin-2/cobalt-factor-2 C20-methyltransferase: L1994_04675.
3. Precorrin 3A => Precorrin 3B. Reaction R05217. No gene is listed for this step.
4. Precorrin 3B => Precorrin 4. S-Adenosyl-L-methionine + Precorrin 3B <=> S-Adenosyl-L-homocysteine + Precorrin 4 (R05180, EC 2.1.1.131). Catalysed by precorrin-3B C17-methyltransferase / cobalt-factor III methyltransferase: cobJ.
5. Precorrin 4 => Precorrin 5. S-Adenosyl-L-methionine + Precorrin 4 <=> S-Adenosyl-L-homocysteine + Precorrin 5 (R05181, EC 2.1.1.133). Catalysed by precorrin-4/cobalt-precorrin-4 C11-methyltransferase: L1994_04670.
6. Precorrin 5 => Precorrin 6X. Reaction R05219. No gene is listed for this step.
7. Precorrin 6X => Precorrin 6Y. Reaction R05150. No gene is listed for this step.
8. Precorrin 6Y => Precorrin 8X. Reaction R05149. No gene is listed for this step.
9. Precorrin 8X <=> Hydrogenobyrinate (R05177, EC 5.4.99.61). Catalysed by precorrin-8X/cobalt-precorrin-8 methylmutase: L1994_04655.
10. Hydrogenobyrinate => Hydrogenobyrinate a,c diamide. Hydrogenobyrinate + 2 L-Glutamine + 2 ATP + 2 H2O <=> Hydrogenobyrinate a,c diamide + 2 Orthophosphate + 2 L-Glutamate + 2 ADP (R05224, EC 6.3.5.9). Catalysed by cobyrinic acid a,c-diamide synthase: L1994_04620.
11. Hydrogenobyrinate a,c diamide => Cob(II)yrinate a,c diamide. Hydrogenobyrinate a,c diamide + Cobalt ion + ATP + H2O <=> Cob(II)yrinate a,c diamide + Orthophosphate + ADP + H+ (R05227, EC 6.6.1.2). Catalysed by cobaltochelatase CobN: cobN (L1994_02680), cobN (L1994_02830).

## Coenzyme A biosynthesis, archaea, 2-oxoisovalerate => 4-phosphopantoate => CoA (module M00914, partly present)
1. 3-Methyl-2-oxobutanoic acid => 2-Dehydropantoate. Reaction R01226. No gene is listed for this step.
2. 2-Dehydropantoate => (R)-Pantoate. (R)-Pantoate + NADP+ <=> 2-Dehydropantoate + NADPH + H+ (R02472, EC 1.1.1.169). Catalysed by 2-dehydropantoate 2-reductase: L1994_04895, L1994_06690.
3. (R)-Pantoate => (R)-4-Phosphopantoate. ATP + (R)-Pantoate <=> ADP + (R)-4-Phosphopantoate (R09378, EC 2.7.1.169). Catalysed by pantoate kinase: L1994_05995.
4. (R)-4-Phosphopantoate => D-4'-Phosphopantothenate. ATP + (R)-4-Phosphopantoate + beta-Alanine <=> AMP + Diphosphate + D-4'-Phosphopantothenate (R09379, EC 6.3.2.36). Catalysed by 4-phosphopantoate---beta-alanine ligase: L1994_05990.
5. D-4'-Phosphopantothenate => (R)-4'-Phosphopantothenoyl-L-cysteine. CTP + D-4'-Phosphopantothenate + L-Cysteine <=> CMP + Diphosphate + (R)-4'-Phosphopantothenoyl-L-cysteine (R04231, EC 6.3.2.5). Catalysed by phosphopantothenoylcysteine decarboxylase / phosphopantothenate---cysteine ligase: coaBC (L1994_06000).
6. (R)-4'-Phosphopantothenoyl-L-cysteine => Pantetheine 4'-phosphate. (R)-4'-Phosphopantothenoyl-L-cysteine <=> Pantetheine 4'-phosphate + CO2 (R03269, EC 4.1.1.36). Catalysed by phosphopantothenoylcysteine decarboxylase / phosphopantothenate---cysteine ligase: coaBC.
7. Pantetheine 4'-phosphate => Dephospho-CoA. ATP + Pantetheine 4'-phosphate <=> Diphosphate + Dephospho-CoA (R03035, EC 2.7.7.3). Catalysed by pantetheine-phosphate adenylyltransferase: L1994_03545.
8. Dephospho-CoA => CoA. GTP + Dephospho-CoA <=> GDP + CoA (R12608, EC 2.7.1.237). Catalysed by GTP-dependent dephospho-CoA kinase: L1994_10525.

## NAD biosynthesis, aspartate => quinolinate => NAD (module M00115, partly present)
1. L-Aspartate => Iminoaspartate. L-Aspartate + NAD+ <=> Iminoaspartate + NADH + H+ (R07410, EC 1.4.1.21). Catalysed by aspartate dehydrogenase: nadX (L1994_11465). Alternatively: L-Aspartate + NADP+ <=> Iminoaspartate + NADPH + H+ (R07407, EC 1.4.1.21). Catalysed by aspartate dehydrogenase: nadX.
2. Iminoaspartate => Quinolinate. Quinolinate + 2 H2O + Orthophosphate <=> Iminoaspartate + Glycerone phosphate (R04292, EC 2.5.1.72). Catalysed by quinolinate synthase: nadA (L1994_02150), nadA (L1994_11470).
3. Quinolinate => Nicotinate D-ribonucleotide. Nicotinate D-ribonucleotide + Diphosphate + CO2 <=> Quinolinate + 5-Phospho-alpha-D-ribose 1-diphosphate (R03348, EC 2.4.2.19). Catalysed by nicotinate-nucleotide pyrophosphorylase (carboxylating): nadC (L1994_11475).
4. Nicotinate D-ribonucleotide => Deamino-NAD+. Reaction R03005. No gene is listed for this step.
5. Deamino-NAD+ => NAD+. ATP + Deamino-NAD+ + Ammonia <=> AMP + Diphosphate + NAD+ (R00189, EC 6.3.1.5). Catalysed by NAD+ synthase: L1994_00165.

## Cobalamin biosynthesis, cobyrinate a,c-diamide => cobalamin (module M00122, partly present)
1. Cob(II)yrinate a,c diamide => Adenosyl cobyrinate a,c diamide. 2 ATP + 2 Cob(II)yrinate a,c diamide + [Reduced NADPH---hemoprotein reductase] <=> 2 Triphosphate + 2 Adenosyl cobyrinate a,c diamide + [Oxidized NADPH---hemoprotein reductase] (R12184, EC 2.5.1.17). Catalysed by cob(I)alamin adenosyltransferase: L1994_02645.
2. Adenosyl cobyrinate a,c diamide => Adenosyl cobyrinate hexaamide. Adenosyl cobyrinate a,c diamide + 4 L-Glutamine + 4 ATP + 4 H2O <=> Adenosyl cobyrinate hexaamide + 4 L-Glutamate + 4 Orthophosphate + 4 ADP (R05225, EC 6.3.5.10). Catalysed by adenosylcobyric acid synthase: L1994_04175.
3. Adenosyl cobyrinate hexaamide => Adenosyl cobinamide. ATP + Adenosyl cobyrinate hexaamide + (R)-1-Aminopropan-2-ol <=> ADP + Orthophosphate + Adenosyl cobinamide (R07302, EC 6.3.1.10). Catalysed by adenosylcobinamide-phosphate synthase: cbiB (L1994_11135).
4. Adenosyl cobinamide => Adenosyl cobinamide phosphate. Reaction R05221 or R06558. No gene is listed for this step.
  Alternative to steps 3-4: Adenosyl cobyrinate hexaamide => Adenosyl cobinamide phosphate. Adenosyl cobyrinate hexaamide + D-1-Aminopropan-2-ol O-phosphate + ATP <=> Adenosyl cobinamide phosphate + ADP + Orthophosphate (R06529, EC 6.3.1.10). Catalysed by adenosylcobinamide-phosphate synthase: cbiB.
5. Adenosyl cobinamide phosphate => Adenosine-GDP-cobinamide. Reaction R05222. No gene is listed for this step.
6. New starting compound: Dimethylbenzimidazole => N1-(5-Phospho-alpha-D-ribosyl)-5,6-dimethylbenzimidazole. Reaction R04148. No gene is listed for this step.
7. N1-(5-Phospho-alpha-D-ribosyl)-5,6-dimethylbenzimidazole => alpha-Ribazole. Reaction R04594. No gene is listed for this step.
8. Adenosine-GDP-cobinamide + alpha-Ribazole => Cobamide coenzyme. Cobamide coenzyme + GMP <=> Adenosine-GDP-cobinamide + alpha-Ribazole (R05223, EC 2.7.8.26). Catalysed by adenosylcobinamide-GDP ribazoletransferase: cobS (L1994_08125).

## Riboflavin biosynthesis, fungi, GTP => riboflavin/FMN/FAD (module M00911, partly present)
1. GTP => 2,5-Diamino-6-(5-phospho-D-ribosylamino)pyrimidin-4(3H)-one. Reaction R00425. No gene is listed for this step.
2. 2,5-Diamino-6-(5-phospho-D-ribosylamino)pyrimidin-4(3H)-one => 2,5-Diamino-6-(5-phospho-D-ribitylamino)pyrimidin-4(3H)-one. 2,5-Diamino-6-(5-phospho-D-ribosylamino)pyrimidin-4(3H)-one + NADH + H+ <=> 2,5-Diamino-6-(5-phospho-D-ribitylamino)pyrimidin-4(3H)-one + NAD+ (R09375, EC 1.1.1.302). Catalysed by 2,5-diamino-6-(ribosylamino)-4(3H)-pyrimidinone 5'-phosphate reductase: L1994_04135, L1994_07825. Alternatively: 2,5-Diamino-6-(5-phospho-D-ribosylamino)pyrimidin-4(3H)-one + NADPH + H+ <=> 2,5-Diamino-6-(5-phospho-D-ribitylamino)pyrimidin-4(3H)-one + NADP+ (R09376, EC 1.1.1.302). Catalysed by 2,5-diamino-6-(ribosylamino)-4(3H)-pyrimidinone 5'-phosphate reductase: L1994_04135, L1994_07825.
3. 2,5-Diamino-6-(5-phospho-D-ribitylamino)pyrimidin-4(3H)-one => 5-Amino-6-(5'-phospho-D-ribitylamino)uracil. Reaction R09377. No gene is listed for this step.
4. 5-Amino-6-(5'-phospho-D-ribitylamino)uracil => 5-Amino-6-(1-D-ribitylamino)uracil. Reaction R07280. No gene is listed for this step.
5. New starting compound: D-Ribulose 5-phosphate => L-3,4-Dihydroxybutan-2-one 4-phosphate. D-Ribulose 5-phosphate <=> L-3,4-Dihydroxybutan-2-one 4-phosphate + Formate (R07281, EC 4.1.99.12). Catalysed by 3,4-dihydroxy 2-butanone 4-phosphate synthase: ribB (L1994_08650).
6. 5-Amino-6-(1-D-ribitylamino)uracil + L-3,4-Dihydroxybutan-2-one 4-phosphate => 6,7-Dimethyl-8-(D-ribityl)lumazine. 5-Amino-6-(1-D-ribitylamino)uracil + L-3,4-Dihydroxybutan-2-one 4-phosphate <=> 6,7-Dimethyl-8-(D-ribityl)lumazine + 2 H2O + Orthophosphate (R04457, EC 2.5.1.78). Catalysed by 6,7-dimethyl-8-ribityllumazine synthase: ribH (L1994_09350).
7. 6,7-Dimethyl-8-(D-ribityl)lumazine => Riboflavin. 2 6,7-Dimethyl-8-(D-ribityl)lumazine <=> Riboflavin + 5-Amino-6-(1-D-ribitylamino)uracil (R00066, EC 2.5.1.9). Catalysed by riboflavin synthase: ribC (L1994_09335).
8. Riboflavin => FMN. Reaction R00549. No gene is listed for this step.
9. FMN => FAD. Reaction R00161. No gene is listed for this step.

## Methanofuran biosynthesis (module M00935, partly present)
1. D-Glyceraldehyde 3-phosphate => (5-Formylfuran-3-yl)methyl phosphate. (5-Formylfuran-3-yl)methyl phosphate + Orthophosphate + 2 H2O <=> 2 D-Glyceraldehyde 3-phosphate (R10935, EC 4.2.3.153). Catalysed by (5-formylfuran-3-yl)methyl phosphate synthase: L1994_01845.
2. (5-Formylfuran-3-yl)methyl phosphate => [5-(Aminomethyl)furan-3-yl]methyl phosphate. Reaction R11038. No gene is listed for this step.
3. [5-(Aminomethyl)furan-3-yl]methyl phosphate => [5-(Aminomethyl)furan-3-yl]methyl diphosphate. [5-(Aminomethyl)furan-3-yl]methyl phosphate + ATP <=> [5-(Aminomethyl)furan-3-yl]methyl diphosphate + ADP (R11039, EC 2.7.4.31). Catalysed by 5-(aminomethyl)-3-furanmethanol phosphate kinase: L1994_10175.
4. New starting compound: L-Tyrosine => Tyramine. L-Tyrosine <=> Tyramine + CO2 (R00736, EC 4.1.1.25). Catalysed by tyrosine decarboxylase / aspartate 1-decarboxylase: mfnA (L1994_09190).
5. Tyramine => gamma-Glutamyltyramine. ATP + Tyramine + L-Glutamate <=> ADP + Orthophosphate + gamma-Glutamyltyramine (R10902, EC 6.3.4.24). Catalysed by tyramine---L-glutamate ligase: L1994_06370.
6. [5-(Aminomethyl)furan-3-yl]methyl diphosphate + gamma-Glutamyltyramine => (4-{4-[2-(gamma-L-Glutamylamino)ethyl]phenoxymethyl}furan-2-yl)methanamine. [5-(Aminomethyl)furan-3-yl]methyl diphosphate + gamma-Glutamyltyramine <=> (4-{4-[2-(gamma-L-Glutamylamino)ethyl]phenoxymethyl}furan-2-yl)methanamine + Diphosphate (R11040, EC 2.5.1.131). Catalysed by (4-(4-[2-(gamma-L-glutamylamino)ethyl]phenoxymethyl)furan-2-yl)methanamine synthase: L1994_06375.

## Coenzyme F430 biosynthesis, sirohydrochlorin => coenzyme F430 (module M00836, partly present)
1. Sirohydrochlorin => Nickel-sirohydrochlorin. Sirohydrochlorin + Nickel(2+) <=> Nickel-sirohydrochlorin + 2 H+ (R11626, EC 4.99.1.11). Catalysed by sirohydrochlorin cobalto/nickelchelatase: cfbA.
2. Nickel-sirohydrochlorin => Nickel-sirohydrochlorin a,c-diamide. Nickel-sirohydrochlorin + 2 ATP + 2 L-Glutamine + 2 H2O <=> Nickel-sirohydrochlorin a,c-diamide + 2 ADP + 2 L-Glutamate + 2 Orthophosphate (R11627, EC 6.3.5.12). Catalysed by Ni-sirohydrochlorin a,c-diamide synthase: cfbB (L1994_05905).
3. Nickel-sirohydrochlorin a,c-diamide => 15,17(3)-Seco-F430-17(3)-acid. ATP + Nickel-sirohydrochlorin a,c-diamide + 3 Reduced acceptor + H2O <=> ADP + Orthophosphate + 15,17(3)-Seco-F430-17(3)-acid + 3 Acceptor (R11628, EC 6.3.3.7). Catalysed by Ni-sirohydrochlorin a,c-diamide reductive cyclase subunit CfbD: cfbD (L1994_05910).
4. 15,17(3)-Seco-F430-17(3)-acid => Coenzyme F430. 15,17(3)-Seco-F430-17(3)-acid + ATP <=> Coenzyme F430 + ADP + Orthophosphate (R11629, EC 6.4.1.9). Catalysed by coenzyme F430 synthetase: L1994_05915.

## C1-unit interconversion, prokaryotes (module M00140, partly present)
1. Tetrahydrofolate => 5,10-Methylenetetrahydrofolate. 5,10-Methylenetetrahydrofolate + Glycine + H2O <=> Tetrahydrofolate + L-Serine (R00945, EC 2.1.2.1). Catalysed by glycine hydroxymethyltransferase: L1994_07950.
2. 5,10-Methylenetetrahydrofolate <=> 5,10-Methenyltetrahydrofolate. 5,10-Methylenetetrahydrofolate + NADP+ <=> 5,10-Methenyltetrahydrofolate + NADPH (R01220, EC 1.5.1.5). Catalysed by methylenetetrahydrofolate dehydrogenase (NADP+) / methenyltetrahydrofolate cyclohydrolase: folD (L1994_07955).
3. 5,10-Methenyltetrahydrofolate <=> 10-Formyltetrahydrofolate. 5,10-Methenyltetrahydrofolate + H2O <=> 10-Formyltetrahydrofolate + H+ (R01655, EC 3.5.4.9). Catalysed by methylenetetrahydrofolate dehydrogenase (NADP+) / methenyltetrahydrofolate cyclohydrolase: folD.
4. 10-Formyltetrahydrofolate => Tetrahydrofolate. Reaction R00943. No gene is listed for this step.

## Further reactions
  Adenylyl-[sulfur-carrier protein] => Thiocarboxy-[sulfur-carrier protein]. [Enzyme]-S-sulfanylcysteine + Adenylyl-[sulfur-carrier protein] + Reduced acceptor <=> AMP + Thiocarboxy-[sulfur-carrier protein] + [Enzyme]-cysteine + Acceptor (R07461, EC 2.8.1.4). Catalysed by tRNA uracil 4-sulfurtransferase: thiI (L1994_02090), thiI (L1994_03710).
  4-Hydroxy-3-polyprenylbenzoate => 2-Polyprenylphenol. 2-Polyprenylphenol + CO2 <=> 4-Hydroxy-3-polyprenylbenzoate (R04985, EC 4.1.1.98). Catalysed by flavin prenyltransferase: L1994_03855.
  L-Formylkynurenine => L-Kynurenine. L-Formylkynurenine + H2O <=> Formate + L-Kynurenine (R01959, EC 3.5.1.9). Catalysed by arylformamidase: L1994_08285.
  D-Mannose 1-phosphate => GDP-mannose. GTP + D-Mannose 1-phosphate <=> Diphosphate + GDP-mannose (R00885, EC 2.7.7.13). Catalysed by mannose-1-phosphate guanylyltransferase: L1994_04115, L1994_11745.
  6-(Hydroxymethyl)-7,8-dihydropterin => Dihydropteroate. 6-(Hydroxymethyl)-7,8-dihydropterin + 4-Aminobenzoate <=> Dihydropteroate + H2O (R03066, EC 2.5.1.15). Catalysed by dihydropteroate synthase: folP (L1994_07960).
  6-Hydroxymethyl-7,8-dihydropterin diphosphate => Dihydropteroate. 6-Hydroxymethyl-7,8-dihydropterin diphosphate + 4-Aminobenzoate <=> Diphosphate + Dihydropteroate (R03067, EC 2.5.1.15). Catalysed by dihydropteroate synthase: folP.
  UDP-glucose => UDP-glucuronate. UDP-glucose + H2O + 2 NAD+ <=> UDP-glucuronate + 2 NADH + 2 H+ (R00286, EC 1.1.1.22). Catalysed by UDPglucose 6-dehydrogenase: L1994_03775.
  L-Valine <=> 3-Methyl-2-oxobutanoic acid. L-Valine + 2-Oxoglutarate <=> 3-Methyl-2-oxobutanoic acid + L-Glutamate (R01214, EC 2.6.1.42). Catalysed by branched-chain amino acid aminotransferase: ilvE (L1994_05900).
  L-Aspartate => beta-Alanine. L-Aspartate <=> beta-Alanine + CO2 (R00489, EC 4.1.1.11). Catalysed by tyrosine decarboxylase / aspartate 1-decarboxylase: mfnA.
  D-Ribose 5-phosphate + D-Glyceraldehyde 3-phosphate + L-Glutamine => Pyridoxal phosphate. D-Ribose 5-phosphate + D-Glyceraldehyde 3-phosphate + L-Glutamine <=> Pyridoxal phosphate + L-Glutamate + 3 H2O + Orthophosphate (R10089, EC 4.3.3.6). Catalysed by pyridoxal 5'-phosphate synthase pdxS subunit: pdxS (L1994_02275), pdxS (L1994_08440); pyridoxal 5'-phosphate synthase pdxT subunit: pdxT (L1994_08435).
  7,8-Dihydroneopterin 3'-triphosphate => 6-Pyruvoyltetrahydropterin. 7,8-Dihydroneopterin 3'-triphosphate <=> 6-Pyruvoyltetrahydropterin + Triphosphate (R04286, EC 4.2.3.12). Catalysed by 6-pyruvoyltetrahydropterin/6-carboxytetrahydropterin synthase: L1994_08390.
  4-Methyl-5-(2-phosphooxyethyl)thiazole + 4-Amino-5-hydroxymethyl-2-methylpyrimidine diphosphate => Thiamin monophosphate. 4-Amino-5-hydroxymethyl-2-methylpyrimidine diphosphate + 4-Methyl-5-(2-phosphooxyethyl)thiazole <=> Diphosphate + Thiamin monophosphate (R03223, EC 2.5.1.3). Catalysed by thiamine-phosphate pyrophosphorylase: thiE; thiamine-phosphate diphosphorylase: L1994_02280, L1994_05430.
  NAD+ => NADP+. ATP + NAD+ <=> ADP + NADP+ (R00104, EC 2.7.1.23). Catalysed by NAD+ kinase: L1994_06330.
  6-Hydroxymethyl-7,8-dihydropterin diphosphate => N-[(7,8-Dihydropterin-6-yl)methyl]-4-(beta-D-ribofuranosyl)aniline 5'-phosphate. 6-Hydroxymethyl-7,8-dihydropterin diphosphate + 4-(beta-D-Ribofuranosyl)aniline 5'-phosphate <=> N-[(7,8-Dihydropterin-6-yl)methyl]-4-(beta-D-ribofuranosyl)aniline 5'-phosphate + Diphosphate (R10339, EC 2.5.1.105). Catalysed by 7,8-dihydropterin-6-yl-methyl-4-(beta-D-ribofuranosyl)aminobenzene 5'-phosphate synthase: L1994_00355, L1994_01865.
  4-Amino-5-hydroxymethyl-2-methylpyrimidine => 4-Amino-2-methyl-5-(phosphooxymethyl)pyrimidine. ATP + 4-Amino-5-hydroxymethyl-2-methylpyrimidine <=> ADP + 4-Amino-2-methyl-5-(phosphooxymethyl)pyrimidine (R03471, EC 2.7.1.49). Catalysed by hydroxymethylpyrimidine/phosphomethylpyrimidine kinase: thiD.
  5-(2-Hydroxyethyl)-4-methylthiazole => 4-Methyl-5-(2-phosphooxyethyl)thiazole. ATP + 5-(2-Hydroxyethyl)-4-methylthiazole <=> ADP + 4-Methyl-5-(2-phosphooxyethyl)thiazole (R04448, EC 2.7.1.50). Catalysed by hydroxyethylthiazole kinase: thiM (L1994_10975).
  Enzyme N6-(dihydrolipoyl)lysine <=> Enzyme N6-(lipoyl)lysine. Enzyme N6-(dihydrolipoyl)lysine + NAD+ <=> Enzyme N6-(lipoyl)lysine + NADH + H+ (R07618, EC 1.8.1.4). Catalysed by dihydrolipoyl dehydrogenase: L1994_00190.
  Pyridoxal <=> Pyridoxal phosphate. ATP + Pyridoxal <=> ADP + Pyridoxal phosphate (R00174, EC 2.7.1.35). Catalysed by pyridoxine kinase: L1994_08245.
  L-Methionine => S-Adenosyl-L-methionine. Orthophosphate + Diphosphate + S-Adenosyl-L-methionine <=> ATP + L-Methionine + H2O (R00177, EC 2.5.1.6). Catalysed by S-adenosylmethionine synthetase: L1994_02540.
  Nicotinate => Nicotinate D-ribonucleotide. Nicotinate D-ribonucleotide + Diphosphate + ADP + Orthophosphate <=> Nicotinate + 5-Phospho-alpha-D-ribose 1-diphosphate + ATP + H2O + H+ (R01724, EC 6.3.4.21). Catalysed by nicotinate phosphoribosyltransferase: L1994_03275.
  Cob(I)alamin => Cobamide coenzyme. ATP + Cob(I)alamin <=> Triphosphate + Cobamide coenzyme (R01492, EC 2.5.1.17). Catalysed by cob(I)alamin adenosyltransferase: L1994_02645.
  Pyridoxine <=> Pyridoxine phosphate. ATP + Pyridoxine <=> ADP + Pyridoxine phosphate (R01909, EC 2.7.1.35). Catalysed by pyridoxine kinase: L1994_08245.
  L-Cysteine => [Enzyme]-S-sulfanylcysteine. [Enzyme]-cysteine + L-Cysteine <=> [Enzyme]-S-sulfanylcysteine + L-Alanine (R07460, EC 2.8.1.7). Catalysed by cysteine desulfurase: nifS (L1994_00695), nifS (L1994_02085).

## Modules complete in this genome
  Adenine ribonucleotide biosynthesis, IMP => ADP,ATP (M00049)
  De novo pyrimidine biosynthesis, glutamine (+ PRPP) => UMP (M00051)
  Pyrimidine ribonucleotide biosynthesis, UMP => UDP/UTP,CDP/CTP (M00052)
  F420 biosynthesis, archaea (M00378)
  Molybdenum cofactor biosynthesis, GTP => molybdenum cofactor (M00880)
  Pyridoxal phosphate biosynthesis, R5P + glyceraldehyde-3P + glutamine => pyridoxal-P (M00916)
  Thiamine biosynthesis, archaea, AIR (+ NAD+) => TMP/TPP (M00896)
